Cardiolipin Biosynthesis CL(8:0/13:0/i-16:0/i-24:0) (SMP0669277)

Organism: Rattus norvegicus
Category: Metabolite Pathway / Metabolic
Propagated by homology from SMP0227832

Description:
Cardiolipin (CL) is an important component of the inner mitochondrial membrane where it constitutes about 20% of the total lipid composition. It is essential for the optimal function of numerous enzymes that are involved in mitochondrial energy metabolism (Wikipedia). Cardiolipin biosynthesis occurs mainly in the mitochondria, but there also exists an alternative synthesis route for CDP-diacylglycerol that takes place in the endoplasmic reticulum. This second route may supplement this pathway. All membrane-localized enzymes are coloured dark green in the image. First, dihydroxyacetone phosphate (or glycerone phosphate) from glycolysis is used by the cytosolic enzyme glycerol-3-phosphate dehydrogenase [NAD(+)] to synthesize sn-glycerol 3-phosphate. Second, the mitochondrial outer membrane enzyme glycerol-3-phosphate acyltransferase esterifies an acyl-group to the sn-1 position of sn-glycerol 3-phosphate to form 1-acyl-sn-glycerol 3-phosphate (lysophosphatidic acid or LPA). Third, the enzyme 1-acyl-sn-glycerol-3-phosphate acyltransferase converts LPA into phosphatidic acid (PA or 1,2-diacyl-sn-glycerol 3-phosphate) by esterifying an acyl-group to the sn-2 position of the glycerol backbone. PA is then transferred to the inner mitochondrial membrane to continue cardiolipin synthesis. Fourth, magnesium-dependent phosphatidate cytidylyltransferase catalyzes the conversion of PA into CDP-diacylglycerol. Fifth, CDP-diacylglycerol--glycerol-3-phosphate 3-phosphatidyltransferase synthesizes phosphatidylglycerophosphate (PGP). Sixth, phosphatidylglycerophosphatase and protein-tyrosine phosphatase dephosphorylates PGP to form phosphatidylglycerol (PG). Last, cardiolipin synthase catalyzes the synthesis of cardiolipin by transferring a phosphatidyl group from a second CDP-diacylglycerol to PG. It requires a divalent metal cation cofactor.

References:
PMID 15057822, PMID 22673903, PMID 15489334, PMID 15632090